Carbon metabolism - Paludibacter propionicigenes
KEGG pathway ppn01200
Organism: Paludibacter propionicigenes (Prokaryotes > Bacteria > Bacteroidota > Paludibacter)
Projected from a reference pathway through KEGG orthologs, so not all of it need apply to this organism.
Class: Pathway map

[Pentose phosphate pathway (Pentose phosphate cycle) (module M00004, complete in this genome)]
1. beta-D-Glucose 6-phosphate => D-Glucono-1,5-lactone 6-phosphate. beta-D-Glucose 6-phosphate + NADP+ <=> D-Glucono-1,5-lactone 6-phosphate + NADPH + H+ (R02736, EC 1.1.1.363, 1.1.1.49). Catalysed by glucose-6-phosphate 1-dehydrogenase: Palpr_2270. Alternatively: beta-D-Glucose 6-phosphate + NAD+ <=> D-Glucono-1,5-lactone 6-phosphate + NADH + H+ (R10907, EC 1.1.1.363). Catalysed by glucose-6-phosphate 1-dehydrogenase: Palpr_2270.
2. D-Glucono-1,5-lactone 6-phosphate => 6-Phospho-D-gluconate. D-Glucono-1,5-lactone 6-phosphate + H2O <=> 6-Phospho-D-gluconate (R02035, EC 3.1.1.31). Catalysed by 6-phosphogluconolactonase: Palpr_2271; 6-phosphogluconolactonase: Palpr_1001.
3. 6-Phospho-D-gluconate => D-Ribulose 5-phosphate. 6-Phospho-D-gluconate + NADP+ <=> D-Ribulose 5-phosphate + CO2 + NADPH + H+ (R01528, EC 1.1.1.44). Catalysed by 6-phosphogluconate dehydrogenase: Palpr_0566. Alternatively: 6-Phospho-D-gluconate + NAD+ <=> D-Ribulose 5-phosphate + CO2 + NADH + H+ (R10221, EC 1.1.1.343). Catalysed by 6-phosphogluconate dehydrogenase: Palpr_0566.
4. D-Ribulose 5-phosphate <=> D-Xylulose 5-phosphate (R01529, EC 5.1.3.1). Catalysed by ribulose-phosphate 3-epimerase: Palpr_2747.
5. From the product of step 3: D-Ribulose 5-phosphate <=> D-Ribose 5-phosphate. D-Ribose 5-phosphate <=> D-Ribulose 5-phosphate (R01056, EC 5.3.1.6). Catalysed by ribose 5-phosphate isomerase B: Palpr_2218.
6. D-Ribose 5-phosphate + D-Xylulose 5-phosphate <=> Sedoheptulose 7-phosphate + D-Glyceraldehyde 3-phosphate. Sedoheptulose 7-phosphate + D-Glyceraldehyde 3-phosphate <=> D-Ribose 5-phosphate + D-Xylulose 5-phosphate (R01641, EC 2.2.1.1). Catalysed by transketolase: Palpr_0214.
7. Sedoheptulose 7-phosphate + D-Glyceraldehyde 3-phosphate <=> D-Erythrose 4-phosphate + D-Fructose 6-phosphate (R08575, EC 2.2.1.2). Catalysed by transaldolase: Palpr_2309.
8. D-Erythrose 4-phosphate + D-Xylulose 5-phosphate <=> D-Fructose 6-phosphate + D-Glyceraldehyde 3-phosphate. D-Fructose 6-phosphate + D-Glyceraldehyde 3-phosphate <=> D-Erythrose 4-phosphate + D-Xylulose 5-phosphate (R01067, EC 2.2.1.1). Catalysed by transketolase: Palpr_0214.
9. D-Fructose 6-phosphate <=> alpha-D-Glucose 6-phosphate. alpha-D-Glucose 6-phosphate <=> D-Fructose 6-phosphate (R13199, EC 5.3.1.9). Catalysed by glucose-6-phosphate isomerase: Palpr_3045.
10. alpha-D-Glucose 6-phosphate <=> beta-D-Glucose 6-phosphate (R02739, EC 5.3.1.9). Catalysed by glucose-6-phosphate isomerase: Palpr_3045.

[Glycolysis (Embden-Meyerhof pathway), glucose => pyruvate (module M00001, complete in this genome)]
1. alpha-D-Glucose => alpha-D-Glucose 6-phosphate. ATP + alpha-D-Glucose <=> ADP + alpha-D-Glucose 6-phosphate (R01786, EC 2.7.1.2). Catalysed by glucokinase: Palpr_0175.
2. alpha-D-Glucose 6-phosphate <=> D-Fructose 6-phosphate. Reaction R13199 (Palpr_3045), as in step 9 of module M00004.
3. D-Fructose 6-phosphate => D-Fructose 1,6-bisphosphate. ATP + D-Fructose 6-phosphate <=> ADP + D-Fructose 1,6-bisphosphate (R00756, EC 2.7.1.11). Catalysed by 6-phosphofructokinase 1: Palpr_2798.
4. D-Fructose 1,6-bisphosphate <=> Glycerone phosphate + D-Glyceraldehyde 3-phosphate (R01068, EC 4.1.2.13). Catalysed by fructose-bisphosphate aldolase, class II: Palpr_1919, Palpr_1922.
5. Glycerone phosphate <=> D-Glyceraldehyde 3-phosphate. D-Glyceraldehyde 3-phosphate <=> Glycerone phosphate (R01015, EC 5.3.1.1). Catalysed by triosephosphate isomerase (TIM): Palpr_1264.
6. D-Glyceraldehyde 3-phosphate <=> 3-Phospho-D-glyceroyl phosphate. D-Glyceraldehyde 3-phosphate + Orthophosphate + NAD+ <=> 3-Phospho-D-glyceroyl phosphate + NADH + H+ (R01061, EC 1.2.1.12). Catalysed by glyceraldehyde 3-phosphate dehydrogenase (phosphorylating): Palpr_1378.
7. 3-Phospho-D-glyceroyl phosphate <=> 3-Phospho-D-glycerate. ATP + 3-Phospho-D-glycerate <=> ADP + 3-Phospho-D-glyceroyl phosphate (R01512, EC 2.7.2.3). Catalysed by phosphoglycerate kinase: Palpr_2610.
8. 3-Phospho-D-glycerate <=> 2-Phospho-D-glycerate. 2-Phospho-D-glycerate <=> 3-Phospho-D-glycerate (R01518, EC 5.4.2.12). Catalysed by 2,3-bisphosphoglycerate-independent phosphoglycerate mutase: Palpr_1746; 2,3-bisphosphoglycerate-independent phosphoglycerate mutase: Palpr_2750.
9. 2-Phospho-D-glycerate <=> Phosphoenolpyruvate. 2-Phospho-D-glycerate <=> Phosphoenolpyruvate + H2O (R00658, EC 4.2.1.11). Catalysed by enolase 1/2/3: Palpr_1047.
10. Phosphoenolpyruvate => Pyruvate. ATP + Pyruvate <=> ADP + Phosphoenolpyruvate (R00200, EC 2.7.1.40). Catalysed by pyruvate kinase: Palpr_2245.

[Citrate cycle (TCA cycle, Krebs cycle) (module M00009, complete in this genome)]
1. Acetyl-CoA + Oxaloacetate <=> Citrate. Citrate + CoA <=> Acetyl-CoA + H2O + Oxaloacetate (R00351, EC 2.3.3.1). Catalysed by citrate synthase: Palpr_1042.
2. Citrate => Isocitrate. Citrate <=> cis-Aconitate + H2O (R01325, EC 4.2.1.3). Catalysed by aconitate hydratase: Palpr_1041. Then: Isocitrate <=> cis-Aconitate + H2O (R01900, EC 4.2.1.3). Catalysed by aconitate hydratase: Palpr_1041. Alternatively: Citrate <=> Isocitrate (R01324, EC 4.2.1.3). Catalysed by aconitate hydratase: Palpr_1041.
3. Isocitrate => 2-Oxoglutarate. Isocitrate + NADP+ <=> Oxalosuccinate + NADPH + H+ (R01899, EC 1.1.1.42). Catalysed by isocitrate dehydrogenase: Palpr_1044. Then: Oxalosuccinate <=> 2-Oxoglutarate + CO2 (R00268, EC 1.1.1.42). Catalysed by isocitrate dehydrogenase: Palpr_1044. Alternatively: Isocitrate + NADP+ <=> 2-Oxoglutarate + CO2 + NADPH + H+ (R00267, EC 1.1.1.42). Catalysed by isocitrate dehydrogenase: Palpr_1044.
4. 2-Oxoglutarate + Enzyme N6-(lipoyl)lysine => [Dihydrolipoyllysine-residue succinyltransferase] S-succinyldihydrolipoyllysine. Reaction R00621 then R03316 or R01700. No gene is listed for this step.
5. [Dihydrolipoyllysine-residue succinyltransferase] S-succinyldihydrolipoyllysine => Succinyl-CoA + Enzyme N6-(dihydrolipoyl)lysine. Reaction R02570. No gene is listed for this step.
6. Enzyme N6-(dihydrolipoyl)lysine => Enzyme N6-(lipoyl)lysine. Enzyme N6-(dihydrolipoyl)lysine + NAD+ <=> Enzyme N6-(lipoyl)lysine + NADH + H+ (R07618, EC 1.8.1.4). Catalysed by dihydrolipoyl dehydrogenase: Palpr_2286.
* Alternative to steps 4-5: 2-Oxoglutarate <=> Succinyl-CoA. 2 Reduced ferredoxin + Succinyl-CoA + CO2 + 2 H+ <=> 2 Oxidized ferredoxin + 2-Oxoglutarate + CoA (R01197, EC 1.2.7.11, 1.2.7.3). Catalysed by 2-oxoglutarate/2-oxoacid ferredoxin oxidoreductase subunit alpha: Palpr_0520, Palpr_1927; 2-oxoglutarate/2-oxoacid ferredoxin oxidoreductase subunit beta: Palpr_0519, Palpr_1928; 2-oxoglutarate ferredoxin oxidoreductase subunit delta: Palpr_0521; 2-oxoglutarate ferredoxin oxidoreductase subunit gamma: Palpr_0518.
7. Succinyl-CoA <=> Succinate. ATP + Succinate + CoA <=> ADP + Orthophosphate + Succinyl-CoA (R00405, EC 6.2.1.5). Catalysed by succinyl-CoA synthetase alpha subunit: Palpr_1415; succinyl-CoA synthetase beta subunit: Palpr_1414.
8. Succinate <=> Fumarate. Quinone + Succinate <=> Hydroquinone + Fumarate (R02164, EC 1.3.5.1). Catalysed by succinate dehydrogenase flavoprotein subunit: Palpr_2981; succinate dehydrogenase iron-sulfur subunit: Palpr_2983; succinate dehydrogenase cytochrome b subunit: Palpr_2980.
9. Fumarate <=> (S)-Malate. (S)-Malate <=> Fumarate + H2O (R01082, EC 4.2.1.2). Catalysed by fumarate hydratase, class I: Palpr_1879.
10. (S)-Malate <=> Oxaloacetate. (S)-Malate + NAD+ <=> Oxaloacetate + NADH + H+ (R00342, EC 1.1.1.37). Catalysed by malate dehydrogenase: Palpr_2611.

[Glycine cleavage system (module M00621, complete in this genome)]
1. Glycine + Lipoylprotein <=> [Protein]-S8-aminomethyldihydrolipoyllysine + CO2 (R03425, EC 1.4.4.2). Catalysed by glycine cleavage system P protein (glycine dehydrogenase): Palpr_0097.
2. [Protein]-S8-aminomethyldihydrolipoyllysine + Tetrahydrofolate <=> Dihydrolipoylprotein + 5,10-Methylenetetrahydrofolate + Ammonia (R04125, EC 2.1.2.10). Catalysed by glycine cleavage system T protein (aminomethyltransferase): Palpr_0614.
3. Dihydrolipoylprotein => Lipoylprotein. Dihydrolipoylprotein + NAD+ <=> Lipoylprotein + NADH + H+ (R03815, EC 1.8.1.4). Catalysed by dihydrolipoyl dehydrogenase: Palpr_2286.
4. From the substrate of step 2: Glycine + Tetrahydrofolate => Ammonia + 5,10-Methylenetetrahydrofolate. Glycine + Tetrahydrofolate + NAD+ <=> 5,10-Methylenetetrahydrofolate + Ammonia + CO2 + NADH + H+ (R01221, EC 1.4.1.27). Catalysed by glycine cleavage system P protein (glycine dehydrogenase): Palpr_0097; dihydrolipoyl dehydrogenase: Palpr_2286; glycine cleavage system T protein (aminomethyltransferase): Palpr_0614; glycine cleavage system H protein: Palpr_2857.

[Serine biosynthesis, glycerate-3P => serine (module M00020, complete in this genome)]
1. 3-Phospho-D-glycerate => 3-Phosphonooxypyruvate. 3-Phospho-D-glycerate + NAD+ <=> 3-Phosphonooxypyruvate + NADH + H+ (R01513, EC 1.1.1.95). Catalysed by D-3-phosphoglycerate dehydrogenase / 2-oxoglutarate reductase: Palpr_1740.
2. 3-Phosphonooxypyruvate => O-Phospho-L-serine. O-Phospho-L-serine + 2-Oxoglutarate <=> 3-Phosphonooxypyruvate + L-Glutamate (R04173, EC 2.6.1.52). Catalysed by phosphoserine aminotransferase: Palpr_1741.
3. O-Phospho-L-serine => L-Serine. O-Phospho-L-serine + H2O <=> L-Serine + Orthophosphate (R00582, EC 3.1.3.3). Catalysed by phosphoserine phosphatase: Palpr_1201.

[Pyruvate oxidation, pyruvate => acetyl-CoA (module M00307, complete in this genome)]
1. Pyruvate + Thiamin diphosphate => 2-(alpha-Hydroxyethyl)thiamine diphosphate. Reaction R00014. No gene is listed for this step.
2. 2-(alpha-Hydroxyethyl)thiamine diphosphate + Enzyme N6-(lipoyl)lysine => [Dihydrolipoyllysine-residue acetyltransferase] S-acetyldihydrolipoyllysine + Thiamin diphosphate. Reaction R03270. No gene is listed for this step.
3. [Dihydrolipoyllysine-residue acetyltransferase] S-acetyldihydrolipoyllysine => Acetyl-CoA + Enzyme N6-(dihydrolipoyl)lysine. Reaction R02569. No gene is listed for this step.
* Alternative to steps 1-3: Pyruvate => Acetyl-CoA. Pyruvate + CoA + NAD+ <=> Acetyl-CoA + CO2 + NADH + H+ (R00209, EC 1.2.1.104). Catalysed by dihydrolipoyl dehydrogenase: Palpr_2286. Alternatively: 2 Reduced ferredoxin + Acetyl-CoA + CO2 + 2 H+ <=> 2 Oxidized ferredoxin + Pyruvate + CoA (R01196, EC 1.2.7.1, 1.2.7.11). Catalysed by 2-oxoglutarate/2-oxoacid ferredoxin oxidoreductase subunit alpha: Palpr_0520, Palpr_1927; 2-oxoglutarate/2-oxoacid ferredoxin oxidoreductase subunit beta: Palpr_0519, Palpr_1928; pyruvate-ferredoxin/flavodoxin oxidoreductase: Palpr_0370. Alternatively: Pyruvate + CoA + Oxidized flavodoxin <=> Acetyl-CoA + CO2 + Reduced flavodoxin (R10866, EC 1.2.8.1). Catalysed by pyruvate-ferredoxin/flavodoxin oxidoreductase: Palpr_0370.
4. Enzyme N6-(dihydrolipoyl)lysine => Enzyme N6-(lipoyl)lysine. Reaction R07618 (Palpr_2286), as in step 6 of module M00009.

[Cysteine biosynthesis, serine => cysteine (module M00021, complete in this genome)]
1. L-Serine => O-Acetyl-L-serine. L-Serine + Acetyl-CoA <=> O-Acetyl-L-serine + CoA (R00586, EC 2.3.1.30). Catalysed by serine O-acetyltransferase: Palpr_1595, Palpr_2320, Palpr_2398.
2. O-Acetyl-L-serine + Hydrogen sulfide => L-Cysteine. O-Acetyl-L-serine + Hydrogen sulfide <=> L-Cysteine + Acetate (R00897, EC 2.5.1.47). Catalysed by cysteine synthase: Palpr_1589, Palpr_1608, Palpr_2587.

[Phosphate acetyltransferase-acetate kinase pathway, acetyl-CoA => acetate (module M00579, complete in this genome)]
1. Acetyl-CoA <=> Acetyl phosphate. Acetyl-CoA + Orthophosphate <=> CoA + Acetyl phosphate (R00230, EC 2.3.1.8). Catalysed by phosphate acetyltransferase: Palpr_2066.
2. Acetyl phosphate <=> Acetate. ATP + Acetate <=> ADP + Acetyl phosphate (R00315, EC 2.7.2.1). Catalysed by acetate kinase: Palpr_2063, Palpr_2064.

[CAM (Crassulacean acid metabolism), light (module M00169, complete in this genome)]
1. (S)-Malate <=> Pyruvate + CO2. (S)-Malate + NADP+ <=> Pyruvate + CO2 + NADPH + H+ (R00216, EC 1.1.1.40). Catalysed by malate dehydrogenase (oxaloacetate-decarboxylating)(NADP+): Palpr_0613.
2. Pyruvate => Phosphoenolpyruvate. ATP + Pyruvate + Orthophosphate <=> AMP + Phosphoenolpyruvate + Diphosphate (R00206, EC 2.7.9.1). Catalysed by pyruvate, orthophosphate dikinase: Palpr_0100.

[Semi-phosphorylative Entner-Doudoroff pathway, gluconate => glycerate-3P (module M00308, partly present)]
1. D-Gluconic acid => 2-Dehydro-3-deoxy-D-gluconate. Reaction R01538. No gene is listed for this step.
2. 2-Dehydro-3-deoxy-D-gluconate => 2-Dehydro-3-deoxy-6-phospho-D-gluconate. ATP + 2-Dehydro-3-deoxy-D-gluconate <=> ADP + 2-Dehydro-3-deoxy-6-phospho-D-gluconate (R01541, EC 2.7.1.45). Catalysed by 2-dehydro-3-deoxygluconokinase: Palpr_0558.
3. 2-Dehydro-3-deoxy-6-phospho-D-gluconate <=> D-Glyceraldehyde 3-phosphate + Pyruvate (R05605, EC 4.1.2.14). Catalysed by 2-dehydro-3-deoxyphosphogluconate aldolase / (4S)-4-hydroxy-2-oxoglutarate aldolase: Palpr_0557.
4. D-Glyceraldehyde 3-phosphate <=> 3-Phospho-D-glyceroyl phosphate. Reaction R01061 (Palpr_1378), as in step 6 of module M00001.
5. 3-Phospho-D-glyceroyl phosphate <=> 3-Phospho-D-glycerate. Reaction R01512 (Palpr_2610), as in step 7 of module M00001.

[Propanoyl-CoA metabolism, propanoyl-CoA => succinyl-CoA (module M00741, partly present)]
1. Propanoyl-CoA => (S)-Methylmalonyl-CoA. Reaction R01859. No gene is listed for this step.
2. (S)-Methylmalonyl-CoA => (R)-Methylmalonyl-CoA. (R)-Methylmalonyl-CoA <=> (S)-Methylmalonyl-CoA (R02765, EC 5.1.99.1). Catalysed by methylmalonyl-CoA/ethylmalonyl-CoA epimerase: Palpr_0393.
3. (R)-Methylmalonyl-CoA <=> Succinyl-CoA (R00833, EC 5.4.99.2). Catalysed by methylmalonyl-CoA mutase: Palpr_1030, Palpr_1031.

[Further reactions]
* (2S)-Ethylmalonyl-CoA <=> (2R)-Ethylmalonyl-CoA (R09979, EC 5.1.99.1). Catalysed by methylmalonyl-CoA/ethylmalonyl-CoA epimerase: Palpr_0393.
* D-Erythrose 4-phosphate + Glycerone phosphate => Sedoheptulose 1,7-bisphosphate. Sedoheptulose 1,7-bisphosphate <=> Glycerone phosphate + D-Erythrose 4-phosphate (R01829, EC 4.1.2.13). Catalysed by fructose-bisphosphate aldolase, class II: Palpr_1919, Palpr_1922.
* Pyruvate => Oxaloacetate. ATP + Pyruvate + HCO3- <=> ADP + Orthophosphate + Oxaloacetate (R00344, EC 6.4.1.1). Catalysed by pyruvate carboxylase subunit B: Palpr_0912.
* Glycine => L-Serine. 5,10-Methylenetetrahydrofolate + Glycine + H2O <=> Tetrahydrofolate + L-Serine (R00945, EC 2.1.2.1). Catalysed by glycine hydroxymethyltransferase: Palpr_0486.
* Acetate => Acetyl-CoA. ATP + Acetate + CoA <=> AMP + Diphosphate + Acetyl-CoA (R00235, EC 6.2.1.1). Catalysed by acetyl-CoA synthetase: Palpr_2011.
* 10-Formyltetrahydrofolate => 5,10-Methenyltetrahydrofolate. 5,10-Methenyltetrahydrofolate + H2O <=> 10-Formyltetrahydrofolate + H+ (R01655, EC 3.5.4.9). Catalysed by methylenetetrahydrofolate dehydrogenase (NADP+) / methenyltetrahydrofolate cyclohydrolase: 5 (Palpr_1228).
* 5,10-Methenyltetrahydrofolate => 5,10-Methylenetetrahydrofolate. 5,10-Methylenetetrahydrofolate + NADP+ <=> 5,10-Methenyltetrahydrofolate + NADPH (R01220, EC 1.5.1.5). Catalysed by methylenetetrahydrofolate dehydrogenase (NADP+) / methenyltetrahydrofolate cyclohydrolase: 5.
* 5,10-Methylenetetrahydrofolate => 5-Methyltetrahydrofolate. 5-Methyltetrahydrofolate + NAD+ <=> 5,10-Methylenetetrahydrofolate + NADH + H+ (R07168, EC 1.5.1.54). Catalysed by methylenetetrahydrofolate reductase (NADH): Palpr_1668.
* Oxaloacetate => Phosphoenolpyruvate. ATP + Oxaloacetate <=> ADP + Phosphoenolpyruvate + CO2 (R00341, EC 4.1.1.49). Catalysed by phosphoenolpyruvate carboxykinase (ATP): Palpr_2112.
* D-Ribose 5-phosphate <=> 5-Phospho-alpha-D-ribose 1-diphosphate. ATP + D-Ribose 5-phosphate <=> AMP + 5-Phospho-alpha-D-ribose 1-diphosphate (R01049, EC 2.7.6.1). Catalysed by ribose-phosphate pyrophosphokinase: Palpr_0896.
* (S)-3-Hydroxybutanoyl-CoA <=> Acetoacetyl-CoA. (S)-3-Hydroxybutanoyl-CoA + NADP+ <=> Acetoacetyl-CoA + NADPH + H+ (R01976, EC 1.1.1.157). Catalysed by 3-hydroxybutyryl-CoA dehydrogenase: Palpr_2065.
* 2-Oxoglutarate => Succinyl-CoA. 2-Oxoglutarate + CoA + NAD+ <=> Succinyl-CoA + CO2 + NADH + H+ (R08549, EC 1.2.1.105). Catalysed by dihydrolipoyl dehydrogenase: Palpr_2286.
* alpha-D-Glucose 6-phosphate <=> beta-D-Fructose 6-phosphate (R02740, EC 5.3.1.9). Catalysed by glucose-6-phosphate isomerase: Palpr_3045.
* L-Serine => Ammonia + Pyruvate. L-Serine <=> Pyruvate + Ammonia (R00220, EC 4.3.1.17). Catalysed by L-serine dehydratase: Palpr_0296.

[Modules complete in this genome]
* Serine biosynthesis, glycerate-3P => serine (M00020)
* Cysteine biosynthesis, serine => cysteine (M00021)
* Citrate cycle, first carbon oxidation, oxaloacetate => 2-oxoglutarate (M00010)
* Citrate cycle, second carbon oxidation, 2-oxoglutarate => oxaloacetate (M00011)
* Glycolysis, core module involving three-carbon compounds (M00002)
* Pentose phosphate pathway (Pentose phosphate cycle) (M00004)
* PRPP biosynthesis, ribose-5P => PRPP (M00005)
* Pentose phosphate pathway, oxidative phase, glucose-6P => ribulose-5P (M00006)
* Glycolysis (Embden-Meyerhof pathway), glucose => pyruvate (M00001)
* Pentose phosphate pathway, non-oxidative phase, fructose-6P => ribose-5P (M00007)
* Citrate cycle (TCA cycle, Krebs cycle) (M00009)
* Glycine cleavage system (M00621)
* Phosphate acetyltransferase-acetate kinase pathway, acetyl-CoA => acetate (M00579)
* Pyruvate oxidation, pyruvate => acetyl-CoA (M00307)
* CAM (Crassulacean acid metabolism), light (M00169)
